One subsystem of Pseudomonas_aeruginosa_H27930_SEED_model (liaochen1988/Source_code_for_Pseudomonas_Metabolomics_Paper), a genome-scale metabolic model of Pseudomonas aeruginosa: 7 reactions and 5 genes.
The model file names no subsystems; reactions are grouped by the subsystem or pathway that their identifiers have in BiGG, VMH, KEGG or MetaCyc, so a group may be only a fragment of its pathway.

- ATP + L-Lysine + UDP-N-acetylmuramoyl-L-alanyl-D-glutamate <-> ADP + Phosphate + H+ + UDP-N-acetylmuramoyl-L-alanyl-D-glutamyl-L-lysine in the cytosol_0. UDP N acetylmuramoyl L alanyl D glutamate L lysine gamma ligase ADP forming (EC 6.3.2.7), encoded by fig|287.6617.peg.5794.
- H2O + Bactoprenyl diphosphate -> Phosphate + 2 H+ + Undecaprenylphosphate in the cytosol_0. Undecaprenyl-diphosphate phosphohydrolase (EC 3.6.1.27), encoded by fig|287.6617.peg.3242.
- Undecaprenylphosphate + UDPMurAc(oyl-L-Ala-D-gamma-Glu-L-Lys-D-Ala-D-Ala) <-> UMP + MurAc(oyl-L-Ala-D-gamma-Glu-L-Lys-D-Ala-D-Ala)-diphospho- undecaprenol in the cytosol_0. UDPMurAcoyl L Ala D gamma Glu L Lys D Ala D Ala undecaprenyl phosphate phospho N acetylmuramoyl pentapeptide transferase (EC 2.7.8.13), encoded by fig|287.6617.peg.4805.
- Undecaprenylphosphate + UDP-N-acetylmuramoyl-L-alanyl-D-glutamyl-6-carboxy-L-lysyl-D-alanyl- D-alanine <-> UMP + Undecaprenyl-diphospho-N-acetylmuramoyl-L-alanyl-D-glutamyl-meso-2-6-diaminopimeloyl-D-alanyl-D-alanine in the cytosol_0. UDP N acetylmuramoyl L alanyl gamma D glutamyl meso 2 6 diaminopimeloyl D alanyl D alanine undecaprenyl phosphate phospho N acetylmuramoyl pentapeptide transferase (EC 2.7.8.13), encoded by fig|287.6617.peg.4805.
- UDP-N-acetylglucosamine + Undecaprenyl-diphospho-N-acetylmuramoyl-L-alanyl-D-glutamyl-meso-2-6-diaminopimeloyl-D-alanyl-D-alanine <-> UDP + Undecaprenyl-diphospho-N-acetylmuramoyl--N-acetylglucosamine-L-ala-D-glu-meso-2-6-diaminopimeloyl-D-ala-D-ala in the cytosol_0. UDP N acetyl D glucosamine undecaprenyl diphospho N acetylmuramoyl L alanyl gamma D glutamyl meso 2 6 diaminopimeloyl D alanyl D alanine 4 beta N acetylglucosaminlytransferase (EC 2.4.1.227), encoded by fig|287.6617.peg.4802.
- UDP-N-acetylglucosamine + MurAc(oyl-L-Ala-D-gamma-Glu-L-Lys-D-Ala-D-Ala)-diphospho- undecaprenol <-> UDP + Undecaprenyl-diphospho-N-acetylmuramoyl-(N-acetylglucosamine)-L-alanyl-gamma-D-glutamyl-L-lysyl-D-alanyl-D-alanine in the cytosol_0. UDP N acetyl D glucosamine N acetyl alpha D muramyloyl L Ala gamma D Glu L Lys D Ala D Ala diphosphoundecaprenol 4 beta N acetylglucosaminlytransferase (EC 2.4.1.227), encoded by fig|287.6617.peg.4802.
- ATP + NH3 + Undecaprenyl-diphospho-N-acetylmuramoyl-(N-acetylglucosamine)-L-alanyl-gamma-D-glutamyl-L-lysyl-D-alanyl-D-alanine -> ADP + Phosphate + H+ + Undecaprenyl-diphospho-N-acetylmuramoyl-(N-acetylglucosamine)-L-alanyl-D-isoglutaminyl-L-lysyl-D-alanyl-D-alanine in the cytosol_0. Undecaprenyl diphospho N acetylmuramoyl N acetylglucosamine L alanyl gamma D glutamyl L lysyl D alanyl D alanine ammonia ligase ADP forming (EC 6.3.5.-), encoded by fig|287.6617.peg.5681.

Genes: fig|287.6617.peg.4802, fig|287.6617.peg.4805, fig|287.6617.peg.5794, fig|287.6617.peg.5681, fig|287.6617.peg.3242

Subsystem: Peptidoglycan biosynthesis